218140.0 (lanl/friendlyNets), a genome-scale metabolic model of Bifidobacterium psychraerophilum: subsystems with one or two reactions
The model file names no subsystems; reactions are grouped by the subsystem or pathway that their identifiers have in BiGG, VMH, KEGG or MetaCyc, so a group may be only a fragment of its pathway.

S-adenosyl-L-methionine cycle I
- S-Ribosylhomocysteine → Homocysteine + 4-5-dihydroxy-2-3-pentanedione in the cytosol. S-ribosylhomocysteine lyase (EC 4.4.1.21), encoded by KFI82361.1.

(aminomethyl)phosphonate degradation
- H2O + PPi → 2 Phosphate + H+ in the cytosol. diphosphate phosphohydrolase (EC 3.6.1.1), encoded by KFI82020.1 or KFI81087.1.

Glycerolipid metabolism
- NAD + Glycerol ⇌ Glycerone + NADH + H+ in the cytosol. glycerol:NAD+ 2-oxidoreductase (EC 1.1.1.6), encoded by KFI84273.1.
- NAD + Glycerol ⇌ NADH + H+ + D-Glyceraldehyde in the cytosol. Glycerol:NAD+ oxidoreductase (EC 1.1.1.-, 1.1.1.1, 1.1.1.21), encoded by KFI83217.1 or KFI83216.1 or KFI82163.1.

Taurine and hypotaurine metabolism
- Acetate + ATP ⇌ ADP + Acetylphosphate in the cytosol. ATP:acetate phosphotransferase (EC 2.7.2.1, 2.7.2.15), encoded by KFI81277.1.
- Phosphate + Acetyl-CoA ⇌ CoA + Acetylphosphate in the cytosol. acetyl-CoA:phosphate acetyltransferase (EC 2.3.1.8), encoded by KFI81276.1.

Inositol phosphate metabolism
- Inositol 1-phosphate + H2O → L-Inositol + Phosphate in the cytosol. 1D-myo-Inositol 1-phosphate phosphohydrolase (EC 3.1.3.25), encoded by KFI82476.1.
- Inositol 4-phosphate + H2O → Phosphate + L-Inositol in the cytosol. 1D-myo-Inositol 4-phosphate phosphohydrolase (EC 3.1.3.25), encoded by KFI82476.1.

sporopollenin precursors biosynthesis
- Lauroyl-CoA + H2O → CoA + H+ + ddca in the cytosol. lauroyl-CoA hydrolase (EC 3.1.2.2), encoded by KFI82311.1.

ketogluconate metabolism
- 2-Dehydro-D-gluconate + NADP ⇌ 2,5-diketo-D-gluconate + NADPH + H+ in the cytosol. 2-dehydro-D-gluconate:NADP+ 2-oxidoreductase (EC 1.1.1.274), encoded by KFI82931.1.

L-lysine biosynthesis I
- L-Aspartate4-semialdehyde + Pyruvate → Dihydrodipicolinate + 2 H2O + H+ in the cytosol. L-Aspartate-4-semialdehyde hydro-lyase (adding pyruvate and cyclizing) (EC 4.2.1.52), encoded by KFI80763.1.

glycerol degradation I
- Glycerol [cytosol] ⇌ Glycerol [extracellular space]. glycerol transport in/out via diffusion reversible, encoded by KFI81994.1.

Riboflavin metabolism
- Riboflavin + ATP → FMN + ADP + H+ in the cytosol. ATP:riboflavin 5'-phosphotransferase (EC 2.7.1.26), encoded by KFI82215.1.
- ATP + FMN → FAD + PPi in the cytosol. ATP:FMN adenylyltransferase (EC 2.7.7.2), encoded by KFI82215.1.

Aminobenzoate degradation
- Benzamide + H2O → Benzoate + NH3 in the cytosol. Acylamide aminohydrolase (EC 3.5.1.4), encoded by KFI82252.1.
- 4-Nitrophenyl phosphate + H2O → PNP + Phosphate in the cytosol. 4-Nitrophenyl phosphate phosphohydrolase (EC 3.1.3.1, 3.1.3.2, 3.1.3.41), encoded by KFI82552.1.

beta-Alanine metabolism
- NADPH + CO2 + Acetyl-CoA → NADP + CoA + 3-Oxopropanoate in the cytosol. 3-Oxopropanoate:NADP+ oxidoreductase (decarboxylating, CoA-acetylating) (EC 1.2.1.18), no gene assigned.
- 3-Oxopropanoate + L-Alanine ⇌ beta-Alanine + Pyruvate in the cytosol. L-Alanine:3-oxopropanoate aminotransferase (EC 2.6.1.18), encoded by KFI80748.1.

1,3-propanediol biosynthesis (engineered)
- D-Glucose [extracellular space] + H+ [extracellular space] ⇌ D-Glucose [cytosol] + H+ [cytosol]. D-glucose transport in via proton symport, encoded by KFI82034.1.

Lipoic acid metabolism
- Lipoate + ATP → Lipoyl-AMP + PPi in the cytosol. ATP:lipoate adenylyltransferase (EC 2.7.7.63), encoded by KFI84886.1.
- (R)-Lipoic acid + ATP → PPi + Lipoyl-AMP in the cytosol. ATP:lipoate adenylyltransferase (EC 2.7.7.63), encoded by KFI84886.1.

superoxide radicals degradation
- O2 + H2O2 → 2 O2- + 2 H+ in the cytosol. Superoxide:superoxide oxidoreductase (EC 1.15.1.1), encoded by KFI82533.1.

Nitrogen metabolism
- H+ + H2CO3 ⇌ H2O + CO2 in the cytosol. carbonate hydro-lyase (carbon-dioxide-forming) (EC 4.2.1.1), encoded by KFI82814.1.
- Carbamate + 2 H+ → CO2 + NH3 in the cytosol. carbamate hydro-lyase (EC 3.5.1.110, 4.2.1.104), no gene assigned.

Aminoacyl-tRNA biosynthesis
- tRNA(Pro) + ATP + L-Proline → L-Prolyl-tRNA(Pro) + PPi + AMP + 2 H+ in the cytosol. L-Proline:tRNA(Pro) ligase (AMP-forming) (EC 6.1.1.15), encoded by KFI82327.1.

glycerol degradation V
- Phosphoenolpyruvate + Glycerone ⇌ Pyruvate + Glycerone-phosphate in the cytosol. Phosphoenolpyruvate:glycerone phosphotransferase (EC 2.7.1.121), encoded by KFI84297.1 or KFI82524.1.

Glutathione metabolism
- H2O + Cys-Gly ⇌ Glycine + L-Cysteine in the cytosol. L-cysteinylglycine dipeptidase (EC 3.4.11.1, 3.4.11.2, 3.4.11.23), encoded by KFI80761.1 or KFI82330.1.
- 2 GSH + H2O2 → Oxidized glutathione + 2 H2O in the cytosol. Glutathione:hydrogen-peroxide oxidoreductase (EC 1.11.1.9), encoded by KFI81342.1.

heterolactic fermentation
- 6-Phospho-D-gluconate + NAD → NADH + CO2 + D-Ribulose5-phosphate in the cytosol. rxn11040 (EC 1.1.1.343, 1.1.1.44), encoded by KFI82262.1 or KFI84319.1.

ATP biosynthesis
- ADP [cytosol] + Phosphate [cytosol] + 4 H+ [extracellular space] ⇌ H2O [cytosol] + ATP [cytosol] + 3 H+ [cytosol]. F(1)-ATPase (EC 3.6.3.14, 7.1.2.2), encoded by KFI82045.1 or KFI82043.1 or KFI82044.1 or (KFI82046.1 and KFI82049.1 and KFI82048.1 and KFI82050.1 and KFI82047.1).
- ADP [cytosol] + Phosphate [cytosol] + 4 H+ [extracellular space] → H2O [cytosol] + ATP [cytosol] + 3 H+ [cytosol]. coupling factors (F0, F1 and CF1) (EC 3.6.3.14, 7.1.2.2), no gene assigned.

Tyrosine metabolism
- Acetoacetate + H+ + Fumarate ⇌ Fumarylacetoacetate + H2O in the cytosol. 4-fumarylacetoacetate fumarylhydrolase (EC 3.7.1.2), encoded by KFI81999.1.

D-Alanine metabolism
- L-Alanine ⇌ D-Alanine in the cytosol. alanine racemase (EC 5.1.1.1), encoded by KFI82363.1 or KFI81495.1 or KFI81086.1.
- ATP + 2 D-Alanine → ADP + Phosphate + H+ + Ala-Ala in the cytosol. D-AlanineD-Alanine ligase (ADP-forming) (EC 6.3.2.4), encoded by KFI82751.1 or KFI84221.1.

Butanoate metabolism
- ATP + CoA + Acetoacetate → Acetoacetyl-CoA + PPi + AMP + H+ in the cytosol. Acetoacetate:CoA ligase (AMP-forming) (EC 6.2.1.16), encoded by KFI81118.1 or KFI81244.1 or KFI81113.1.
- BDOH + NAD ⇌ (-)-acetoin + NADH + H+ in the cytosol. (R,R)-Butane-2,3-diol:NAD+ oxidoreductase (EC 1.1.1.4), encoded by KFI83275.1 or KFI84230.1.

aerobic respiration I (cytochrome c)
- NADH + H+ + Ubiquinone-8 → NAD + Ubiquinol-8 in the cytosol. dihydronicotinamide adenine dinucleotide-coenzyme Q reductase (EC 1.6.5.2, 1.6.5.3, 1.6.5.9), encoded by KFI83932.1 or KFI81597.1.
- Succinate + Ubiquinone-8 ⇌ Fumarate + Ubiquinol-8 in the cytosol. fumarate reductase complex (i.e. FRD, involved in anaerobic respiration, repressed in aerobic respiration) (EC 1.3.5.1, 1.3.99.1), encoded by KFI81361.1 or KFI81360.1.

Biosynthesis of unsaturated fatty acids
- strcoa + H2O → CoA + H+ + ocdca in the cytosol. Stearoyl-CoA hydrolase (EC 3.1.2.2), encoded by KFI82311.1.

enterobacterial common antigen biosynthesis
- UDP-N-acetylglucosamine + Undecaprenylphosphate ⇌ Undecaprenyl diphospho N-acetyl-glucosamine + UMP in the cytosol. UDP-N-acetyl-D-glucosamine:undecaprenyl-phosphate N-acetyl-D-glucosamine phosphotransferase (EC 2.7.8.33), encoded by KFI82323.1.

Fatty acid elongation
- H2O + Palmitoyl-CoA → CoA + H+ + Palmitate in the cytosol. Palmitoyl-CoA hydrolase (EC 3.1.2.2, 3.1.2.22), encoded by KFI82311.1.

Benzoate degradation
- 4-Carboxymuconolactone + H+ → 3-oxoadipate-enol-lactone + CO2 in the cytosol. 4-Carboxymuconolactone carboxy-lyase (EC 4.1.1.44), encoded by KFI81443.1 or KFI81098.1.

long-chain fatty acid activation
- ATP + CoA + ocdca → PPi + AMP + H+ + strcoa in the cytosol. acyl-coenzyme A ligase (EC 6.2.1.3), encoded by KFI81118.1 or KFI81244.1 or KFI81113.1.
- ATP + CoA + Myristic acid → PPi + AMP + H+ + Myristoyl-CoA in the cytosol. acyl-coenzyme A ligase (EC 6.2.1.3), encoded by KFI81118.1 or KFI81244.1 or KFI81113.1.

Styrene degradation
- Acrylamide + H2O → Acrylate + NH3 in the cytosol. AMID5 (EC 3.5.1.4), encoded by KFI82252.1.

trehalose biosynthesis I
- UDP-glucose + D-glucose-6-phosphate ⇌ UDP + Trehalose 6-phosphate in the cytosol. UDPglucose:D-glucose-6-phosphate 1-alpha-D-glucosyltransferase (EC 2.4.1.15), encoded by KFI82715.1.

superpathway of histidine, purine, and pyrimidine biosynthesis
- S-Dihydroorotate + Ubiquinone-8 → Orotate + Ubiquinol-8 in the cytosol. (S)-dihydroorotate:quinone oxidoreductase (EC 1.3.3.1, 1.3.5.2), encoded by KFI84225.1.

Tryptophan metabolism
- Indole-3-acetamide + H2O → Indoleacetate + NH3 in the cytosol. Indole-3-acetamide amidohydrolase (EC 3.5.1.4), encoded by KFI82252.1.
- 2-Amino-3-carboxymuconate semialdehyde → H2O + Quinolinate in the cytosol. rxn02989, no gene assigned.

superpathway of purine nucleotides de novo biosynthesis II
- ATP + Formate + GAR → ADP + Phosphate + H+ + N-Formyl-GAR in the cytosol. glycinamide ribonucleotide transformylase (EC 2.1.2.-), encoded by KFI82421.1.

pentose phosphate pathway (oxidative branch) I
- NADP + D-glucose-6-phosphate ⇌ NADPH + H+ + 6-phospho-D-glucono-1-5-lactone in the cytosol. D-glucose-6-phosphate:NADP+ 1-oxidoreductase (EC 1.1.1.363, 1.1.1.49), encoded by KFI84316.1.

thiamine diphosphate biosynthesis I (E. coli)
- (2R,5Z)-4-methyl-5-[2-(phosphonatooxy)ethylidene]-2,5-dihydro-1,3-thiazole-2-carboxylate + 2 H+ + 4-Amino-2-methyl-5-diphosphomethylpyrimidine → CO2 + PPi + Thiamine phosphate in the cytosol. thiamin phosphate synthase (EC 2.5.1.3), encoded by KFI81567.1.

base-degraded thiamine salvage
- (4-amino-2-methylpyrimidin-5-yl)methanaminium + H2O + H+ ⇌ NH3 + Toxopyrimidine in the cytosol. 4-amino-5-aminomethyl-2-methylpyrimidine aminohydrolase (EC 3.5.99.2), encoded by KFI82559.1.

pyruvate fermentation to acetate and lactate I
- NAD + CoA + Pyruvate → NADH + CO2 + Acetyl-CoA in the cytosol. pyruvate:NAD+ 2-oxidoreductase (CoA-acetylating) (EC 1.2.1.-, 1.2.1.M10, 1.2.4.1), encoded by KFI82528.1.

methylerythritol phosphate pathway I
- Oxidized-flavodoxins + H2O + 1-Hydroxy-2-methyl-2-butenyl 4-diphosphate ⇌ Reduced-flavodoxins + 2 H+ + 2-C-methyl-D-erythritol2-4-cyclodiphosphate in the cytosol. rxn43581_c0 (EC 1.17.7.3), encoded by KFI81572.1.

glucosylglycerate biosynthesis I
- (2R)-2-(alpha-D-Glucopyranosyloxy)-3-(phosphonooxy)propanoate + H2O ⇌ (2R)-2-(alpha-D-glucopyranosyloxy)-3-hydroxypropanoate + Phosphate in the cytosol. alpha-D-glucosyl-3-phospho-D-glycerate phosphohydrolase (EC 3.1.3.85), encoded by KFI81036.1.

glycogen degradation I
- Phosphate + Maltotetraose → Glucose-1-phosphate + Amylotriose in the cytosol. maltodextrin phosphorylase (EC 2.4.1.1), encoded by KFI82834.1.

Lysine degradation
- 2-Oxo-6-aminocaproate → delta1-Piperideine-2-carboxylate + H2O + H+ in the cytosol. 6-Amino-2-oxohexanoate cyclation, no gene assigned.

L-lysine degradation VII
- H2O2 + 2-Oxo-6-aminocaproate → 5-Aminopentanoate + H2O + CO2 in the cytosol. RXN-8243, no gene assigned.

poly(ribitol phosphate) wall teichoic acid biosynthesis I (B. subtilis)
- UDP-N-acetyl-D-mannosamine + Undecaprenyl diphospho N-acetyl-glucosamine → N-Acetyl-beta-D-mannosaminyl-1,4-N-acetyl-D- glucosaminyldiphosphoundecaprenol + UDP in the cytosol. UDP-N-acetyl-D-mannosamine:N-acetyl-beta-D-glucosaminyldiphosphoundecaprenol beta-1,4-N-acetylmannosaminyltransferase (EC 2.4.1.187), no gene assigned.

rubber biosynthesis
- Isopentenyldiphosphate + Farnesyldiphosphate → trans,trans,cis-Geranylgeranyl diphosphate + PPi + H+ in the cytosol. Farnesyl diphosphate:Isopentenyl diphosphate farnesyl cistransferase (EC 2.5.1.-), no gene assigned.

pyridoxal 5'-phosphate biosynthesis II
- L-Glutamine + ribose-5-phosphate + Glyceraldehyde3-phosphate → 3 H2O + Phosphate + Pyridoxal phosphate + L-Glutamate + H+ in the cytosol. pyridoxal 5'-phosphate synthase (glutamine hydrolyzing) (EC 4.3.3.6), no gene assigned.

L-histidine degradation V
- Pyruvate + L-Histidine → L-Alanine in the cytosol. rxn45106_c0 (EC 2.6.1.58), no gene assigned.

mixed acid fermentation
- Phosphate + Oxaloacetate → Phosphoenolpyruvate + H2CO3 in the cytosol. phosphate:oxaloacetate carboxy-lyase (phosphorylating) (EC 4.1.1.31), no gene assigned.

L-methionine biosynthesis I
- Dehydroalanine → 2-iminiopropanoate in the cytosol. rxn41492_c0, no gene assigned.
- H2O + 2-iminiopropanoate → NH3 + Pyruvate in the cytosol. rxn44493_c0, no gene assigned.

L-cysteine degradation II
- L-Cysteine → H+ + H2S + Dehydroalanine in the cytosol. rxn47875_c0, no gene assigned.